One subsystem of 2016_01_18_meoh_models (marichards/methanococcus), a genome-scale metabolic model of an organism or community that the file does not name: 7 reactions and 11 genes.

reaction | equation | compartment | EC | gene rule | PMID
UMP:pyrophosphate phosphoribosyltransferase | Uracil + PRPP => PPi + UMP | cytosol | 2.4.2.9 | mmp0680 | -
(S)-Dihydroorotate amidohydrolase | H2O + S-Dihydroorotate <=> H+ + N-Carbamoyl-L-aspartate | cytosol | 3.5.2.3 | mmp1009 | -
Carbon-dioxide:L-glutamine amido-ligase (ADP-forming, | H2O + 2 ATP + H2CO3 + L-Glutamine => H+ + Phosphate + 2 ADP + L-Glutamate + Carbamoylphosphate | cytosol | 6.3.5.5 | mmp1589 and mmp1013 | -
Carbamoyl-phosphate:L-aspartate carbamoyltransferase | L-Aspartate + Carbamoylphosphate => 2 H+ + Phosphate + N-Carbamoyl-L-aspartate | cytosol | 2.1.3.2 | mmp1104 or mmp1659 | -
(S)-Dihydroorotate:(acceptor) oxidoreductase | NAD + S-Dihydroorotate <=> H+ + NADH + Orotate | cytosol | 1.3.1.14, 1.3.99.11, 1.3.3.2 | mmp0439 and mmp0919 | -
Orotidine-5'-phosphate:pyrophosphate phosphoribosyltransferase | PRPP + Orotate => PPi + Orotidylic acid | cytosol | 2.4.2.10 | mmp0079 or mmp1492 | -
Orotidine-5'-phosphate carboxy-lyase | H+ + Orotidylic acid => CO2 + UMP | cytosol | 4.1.1.23 | mmp0602 | -

Subsystem: De Novo Pyrimidine Synthesis